One subsystem of Shewanella_baltica_S14_bc11__testmultiplegenomes_RAST_fbamodel_SEED_model (TheMEMOLab/SalmonMicrobialGenomeAtlas_SMGA), a genome-scale metabolic model of Shewanella baltica: 26 reactions and 33 genes.
The model file names no subsystems; reactions are grouped by the subsystem or pathway that their identifiers have in BiGG, VMH, KEGG or MetaCyc, so a group may be only a fragment of its pathway.

reaction | equation | compartment | EC | gene rule | PMID
ATP:L-aspartate 4-phosphotransferase | ATP + L-Aspartate ⇌ ADP + 4-Phospho-L-aspartate | cytosol_0 | 2.7.2.4 | Shewanella_baltica_S14_bc11__testmultiplegenomes.RAST.CDS.1204 or Shewanella_baltica_S14_bc11__testmultiplegenomes.RAST.CDS.4024 or Shewanella_baltica_S14_bc11__testmultiplegenomes.RAST.CDS.1210 or Shewanella_baltica_S14_bc11__testmultiplegenomes.RAST.CDS.647 | -
L-Aspartate-4-semialdehyde:NADP+ oxidoreductase (phosphorylating) | NADPH + H+ + 4-Phospho-L-aspartate → NADP + Phosphate + L-Aspartate4-semialdehyde | cytosol_0 | 1.2.1.11 | Shewanella_baltica_S14_bc11__testmultiplegenomes.RAST.CDS.1614 | -
L-Homoserine:NAD+ oxidoreductase | NAD + L-Homoserine ⇌ NADH + H+ + L-Aspartate4-semialdehyde | cytosol_0 | 1.1.1.3 | Shewanella_baltica_S14_bc11__testmultiplegenomes.RAST.CDS.4024 or Shewanella_baltica_S14_bc11__testmultiplegenomes.RAST.CDS.1210 | -
L-Homoserine:NADP+ oxidoreductase | NADP + L-Homoserine ⇌ NADPH + H+ + L-Aspartate4-semialdehyde | cytosol_0 | 1.1.1.3 | Shewanella_baltica_S14_bc11__testmultiplegenomes.RAST.CDS.1210 or Shewanella_baltica_S14_bc11__testmultiplegenomes.RAST.CDS.4024 | -
ATP:(R)-glycerate 3-phosphotransferase | ATP + Glycerate → ADP + H+ + 3-Phosphoglycerate | cytosol_0 | 2.7.1.31 | Shewanella_baltica_S14_bc11__testmultiplegenomes.RAST.CDS.2936 | -
3-Phospho-D-glycerate:NAD+ 2-oxidoreductase | NAD + 3-Phosphoglycerate ⇌ NADH + H+ + 3-Phosphonooxypyruvate | cytosol_0 | 1.1.1.95 | Shewanella_baltica_S14_bc11__testmultiplegenomes.RAST.CDS.3754 or Shewanella_baltica_S14_bc11__testmultiplegenomes.RAST.CDS.576 or Shewanella_baltica_S14_bc11__testmultiplegenomes.RAST.CDS.3508 | -
3-Phosphoserine:2-oxoglutarate aminotransferase | 2-Oxoglutarate + phosphoserine ⇌ L-Glutamate + 3-Phosphonooxypyruvate | cytosol_0 | 2.6.1.52 | Shewanella_baltica_S14_bc11__testmultiplegenomes.RAST.CDS.2323 | -
Aminoacetone:oxygen oxidoreductase(deaminating)(flavin-containing) | H2O + O2 + Aminoacetone → NH3 + H2O2 + 2-Oxopropanal | cytosol_0 | 1.4.3.21, 1.4.3.4 | Shewanella_baltica_S14_bc11__testmultiplegenomes.RAST.CDS.3218 | -
ATP:L-homoserine O-phosphotransferase | ATP + L-Homoserine → ADP + H+ + O-Phospho-L-homoserine | cytosol_0 | 2.7.1.39 | Shewanella_baltica_S14_bc11__testmultiplegenomes.RAST.CDS.1211 | -
O phospho L homoserine phosphate lyase adding waterL threonine forming | H2O + O-Phospho-L-homoserine → Phosphate + L-Threonine | cytosol_0 | 4.2.3.1, 4.2.99.2 | Shewanella_baltica_S14_bc11__testmultiplegenomes.RAST.CDS.1212 | -
L threonine ammonia lyase 2 oxobutanoate forming | L-Threonine → NH3 + 2-Oxobutyrate | cytosol_0 | 4.3.1.19 | Shewanella_baltica_S14_bc11__testmultiplegenomes.RAST.CDS.362 | -
L-Threonine:NAD+ oxidoreductase | NAD + L-Threonine ⇌ NADH + H+ + L-2-Amino-acetoacetate | cytosol_0 | 1.1.1.103 | Shewanella_baltica_S14_bc11__testmultiplegenomes.RAST.CDS.4593 | -
O phospho L serine phosphohydrolase | H2O + phosphoserine → Phosphate + L-Serine | cytosol_0 | 3.1.3.3 | Shewanella_baltica_S14_bc11__testmultiplegenomes.RAST.CDS.1112 | -
L-serine ammonia-lyase | L-Serine → NH3 + Pyruvate | cytosol_0 | 4.2.1.13, 4.3.1.17, 4.3.1.19 | (Shewanella_baltica_S14_bc11__testmultiplegenomes.RAST.CDS.2455 and Shewanella_baltica_S14_bc11__testmultiplegenomes.RAST.CDS.2455) or Shewanella_baltica_S14_bc11__testmultiplegenomes.RAST.CDS.362 | -
L-Serine:pyruvate aminotransferase | Pyruvate + L-Serine ⇌ L-Alanine + Hydroxypyruvate | cytosol_0 | 2.6.1.51 | Shewanella_baltica_S14_bc11__testmultiplegenomes.RAST.CDS.363 | -
5,10-Methylenetetrahydrofolate:glycine hydroxymethyltransferase | H2O + Glycine + 5-10-Methylenetetrahydrofolate ⇌ L-Serine + Tetrahydrofolate | cytosol_0 | 2.1.2.1 | Shewanella_baltica_S14_bc11__testmultiplegenomes.RAST.CDS.1166 | -
L serine hydro lyase adding 1 C indol 3 ylglycerol 3 phosphate L tryptophan and glyceraldehyde 3 phosphate forming | L-Serine + Indoleglycerol phosphate → H2O + L-Tryptophan + Glyceraldehyde3-phosphate | cytosol_0 | 4.2.1.20 | Shewanella_baltica_S14_bc11__testmultiplegenomes.RAST.CDS.1657 and Shewanella_baltica_S14_bc11__testmultiplegenomes.RAST.CDS.1658 | -
S aminomethyldihydrolipoylprotein 6S tetrahydrofolate aminomethyltransferase ammonia forming | Tetrahydrofolate + S-Aminomethyldihydrolipoylprotein → NH3 + 5-10-Methylenetetrahydrofolate + Dihydrolipolprotein | cytosol_0 | 2.1.2.10 | Shewanella_baltica_S14_bc11__testmultiplegenomes.RAST.CDS.693 and Shewanella_baltica_S14_bc11__testmultiplegenomes.RAST.CDS.692 | -
dihydrolipoylprotein:NAD+ oxidoreductase | NAD + Dihydrolipolprotein ⇌ NADH + H+ + Lipoylprotein | cytosol_0 | 1.8.1.4 | Shewanella_baltica_S14_bc11__testmultiplegenomes.RAST.CDS.435 | -
glycine lipoylprotein oxidoreductase decarboxylating and acceptor aminomethylating | Glycine + H+ + Lipoylprotein → CO2 + S-Aminomethyldihydrolipoylprotein | cytosol_0 | 1.4.4.2 | Shewanella_baltica_S14_bc11__testmultiplegenomes.RAST.CDS.694 | -
L-Allothreonine acetaldehyde-lyase | L-Allothreonine ⇌ Glycine + Acetaldehyde | cytosol_0 | 4.1.2.48, 4.1.2.49, 4.1.2.5 | Shewanella_baltica_S14_bc11__testmultiplegenomes.RAST.CDS.3177 | -
L threonine acetaldehyde lyase glycine forming | Glycine + Acetaldehyde → L-Threonine | cytosol_0 | 4.1.2.5 | Shewanella_baltica_S14_bc11__testmultiplegenomes.RAST.CDS.3177 | -
Acetyl CoA glycine C acetyltransferase | Acetyl-CoA + Glycine → CoA + L-2-Amino-acetoacetate | cytosol_0 | 2.3.1.29 | Shewanella_baltica_S14_bc11__testmultiplegenomes.RAST.CDS.4592 | -
choline dehydrogenase | NAD + Choline ⇌ NADH + H+ + Betaine aldehyde | cytosol_0 | 1.1.1.1 | Shewanella_baltica_S14_bc11__testmultiplegenomes.RAST.CDS.1286 or (Shewanella_baltica_S14_bc11__testmultiplegenomes.RAST.CDS.1283 or Shewanella_baltica_S14_bc11__testmultiplegenomes.RAST.CDS.708 or Shewanella_baltica_S14_bc11__testmultiplegenomes.RAST.CDS.1977 or Shewanella_baltica_S14_bc11__testmultiplegenomes.RAST.CDS.2409) | -
p-cumic alcohol:NAD+ oxidoreductase | H2O + NAD + Betaine aldehyde → NADH + 2 H+ + BET | cytosol_0 | 1.2.1.8 | Shewanella_baltica_S14_bc11__testmultiplegenomes.RAST.CDS.1285 | -
p-Cumic alcohol:NADP+ oxidoreductase | H2O + NADP + Betaine aldehyde → NADPH + 2 H+ + BET | cytosol_0 | 1.2.1.8 | Shewanella_baltica_S14_bc11__testmultiplegenomes.RAST.CDS.1285 | -

Genes: Shewanella_baltica_S14_bc11__testmultiplegenomes.RAST.CDS.435, Shewanella_baltica_S14_bc11__testmultiplegenomes.RAST.CDS.1285, Shewanella_baltica_S14_bc11__testmultiplegenomes.RAST.CDS.2455, Shewanella_baltica_S14_bc11__testmultiplegenomes.RAST.CDS.362, Shewanella_baltica_S14_bc11__testmultiplegenomes.RAST.CDS.1204, Shewanella_baltica_S14_bc11__testmultiplegenomes.RAST.CDS.4024, Shewanella_baltica_S14_bc11__testmultiplegenomes.RAST.CDS.1210, Shewanella_baltica_S14_bc11__testmultiplegenomes.RAST.CDS.647, Shewanella_baltica_S14_bc11__testmultiplegenomes.RAST.CDS.2936, Shewanella_baltica_S14_bc11__testmultiplegenomes.RAST.CDS.1166, Shewanella_baltica_S14_bc11__testmultiplegenomes.RAST.CDS.3218, Shewanella_baltica_S14_bc11__testmultiplegenomes.RAST.CDS.1614, Shewanella_baltica_S14_bc11__testmultiplegenomes.RAST.CDS.363, Shewanella_baltica_S14_bc11__testmultiplegenomes.RAST.CDS.1211, Shewanella_baltica_S14_bc11__testmultiplegenomes.RAST.CDS.1112, Shewanella_baltica_S14_bc11__testmultiplegenomes.RAST.CDS.1212, Shewanella_baltica_S14_bc11__testmultiplegenomes.RAST.CDS.694, Shewanella_baltica_S14_bc11__testmultiplegenomes.RAST.CDS.3754, Shewanella_baltica_S14_bc11__testmultiplegenomes.RAST.CDS.576, Shewanella_baltica_S14_bc11__testmultiplegenomes.RAST.CDS.3508, Shewanella_baltica_S14_bc11__testmultiplegenomes.RAST.CDS.693, Shewanella_baltica_S14_bc11__testmultiplegenomes.RAST.CDS.692, Shewanella_baltica_S14_bc11__testmultiplegenomes.RAST.CDS.4593, Shewanella_baltica_S14_bc11__testmultiplegenomes.RAST.CDS.3177, Shewanella_baltica_S14_bc11__testmultiplegenomes.RAST.CDS.1286, Shewanella_baltica_S14_bc11__testmultiplegenomes.RAST.CDS.1283, Shewanella_baltica_S14_bc11__testmultiplegenomes.RAST.CDS.708, Shewanella_baltica_S14_bc11__testmultiplegenomes.RAST.CDS.1977, Shewanella_baltica_S14_bc11__testmultiplegenomes.RAST.CDS.2409, Shewanella_baltica_S14_bc11__testmultiplegenomes.RAST.CDS.1657, Shewanella_baltica_S14_bc11__testmultiplegenomes.RAST.CDS.1658, Shewanella_baltica_S14_bc11__testmultiplegenomes.RAST.CDS.4592, Shewanella_baltica_S14_bc11__testmultiplegenomes.RAST.CDS.2323

Subsystem: Glycine, serine and threonine metabolism